Pathway: Sulfur cycle - Nocardia vulneris
KEGG pathway nvu01320
Organism: Nocardia vulneris (Prokaryotes > Bacteria > Actinomycetota > Nocardia)
Derived from the reference map by orthology, which does not show that the pathway is active here.
Only part of this genome's gene assignments is listed here.
Class: Pathway map

## Assimilatory sulfate reduction, sulfate => H2S (module M00176, complete in this genome)
(1) Sulfate => Adenylyl sulfate. ATP + Sulfate <=> Diphosphate + Adenylyl sulfate (R00529, EC 2.7.7.4). Catalysed by bifunctional enzyme CysN/CysC: cysC (V7968_25025); sulfate adenylyltransferase subunit 1: V7968_17260; sulfate adenylyltransferase subunit 2: cysD (V7968_17265), cysD (V7968_25030).
(2) Adenylyl sulfate => 3'-Phosphoadenylyl sulfate. ATP + Adenylyl sulfate <=> ADP + 3'-Phosphoadenylyl sulfate (R00509, EC 2.7.1.25). Catalysed by bifunctional enzyme CysN/CysC: cysC.
(3) 3'-Phosphoadenylyl sulfate => Sulfite. Reaction R02021.
(4) Sulfite => Hydrogen sulfide. Reaction R00858 or R00859.

## Modules complete in this genome
* Assimilatory sulfate reduction, sulfate => H2S (M00176)
